Glyoxylate and dicarboxylate metabolism in Bartonella quintana str. Toulouse
Subsystem of 283165.4 (emmamglass/PATHGENN), a genome-scale metabolic model of Bartonella quintana str. Toulouse. It holds 4 reactions and 9 genes.
The model file names no subsystems; reactions are grouped by the subsystem or pathway that their identifiers have in BiGG, VMH, KEGG or MetaCyc, so a group may be only a fragment of its pathway.
Identifiers like bqu:BQ04940 are KEGG genes, often of other species, which seem to stand in for this genome's matching genes.

- NAD + Glycine + Tetrahydrofolate <=> 5-10-Methylenetetrahydrofolate + NADH + CO2 + NH3 in the cytosol. Aminomethyltransferase (EC 1.4.4.2, 1.8.1.4, 2.1.2.10), encoded by bqu:BQ04940 or bqu:BQ10120 or bqu:BQ13400 or nio:NITINOP_1918 or bqu:BQ10110 or bqu:BQ10130.
- 4-Hydroxy-2-oxoglutarate <=> Glyoxalate + Pyruvate in the cytosol. 2-Keto-4-Hydroxyglutaric Aldolase (EC 4.1.3.16, 4.1.3.42), encoded by bqr:RM11_0944.
- 2-Phosphoglycolate + H2O => Glycolate + Phosphate in the cytosol. Phosphoglycolate Phosphatase, Glyoxysomal (EC 3.1.3.18), encoded by bme:BMEI1446.
- NAD + Formate => NADH + CO2 in the cytosol. Nad+ Oxidoreductase (EC 1.17.1.9, 1.2.1.2), encoded by mlg:CWB41_11390.

Genes: bqu:BQ04940, bqu:BQ10120, bqu:BQ13400, nio:NITINOP_1918, bqu:BQ10110, bqu:BQ10130, bqr:RM11_0944, bme:BMEI1446, mlg:CWB41_11390